One subsystem of Rhodosporidium toruloides-GEM_v1.3.0 (ranaabarghout/kinGEMs), a genome-scale metabolic model of Rhodotorula toruloides NP11: 22 reactions and 15 genes.
The model file names no subsystems; reactions are grouped by the subsystem or pathway that their identifiers have in BiGG, VMH, KEGG or MetaCyc, so a group may be only a fragment of its pathway.

- ATP + N-acetyl-L-glutamate → ADP + N-acetyl-L-gamma-glutamyl phosphate in the mitochondrion. acetylglutamate kinase (EC 1.2.1.38, 2.7.2.8), encoded by RHTO_01392. Included by getModelFromHomology
- H+ + N-acetyl-L-gamma-glutamyl phosphate + NADPH → 2-acetamido-5-oxopentanoate + NADP(+) + phosphate in the mitochondrion. N-acetyl-g-glutamyl-phosphate reductase (EC 1.2.1.38, 2.7.2.8), encoded by RHTO_01392. Included by getModelFromHomology
- 2-acetamido-5-oxopentanoate + L-glutamate → 2-oxoglutarate + N(2)-acetyl-L-ornithine in the mitochondrion. acteylornithine transaminase (EC 2.6.1.11), encoded by RHTO_07003. Included by getModelFromHomology
- 2-oxoglutarate + L-alanine → L-glutamate + pyruvate in the mitochondrion. L-alanine transaminase (EC 2.6.1.2), encoded by RHTO_04103. Included by getModelFromHomology
- L-glutamate + oxaloacetate → 2-oxoglutarate + L-aspartate in the mitochondrion. aspartate transaminase (EC 2.6.1.1), encoded by RHTO_01027. Included by getModelFromHomology
- 2-oxoglutarate + erythro-4-hydroxy-L-glutamic acid → 4-hydroxy-2-oxoglutarate + L-glutamate in the mitochondrion. L-erythro-4-hydroxyglutamate:2-oxoglutarate aminotransferase (EC 2.6.1.1), encoded by RHTO_01027. Included by getModelFromHomology
- acetyl-CoA + L-glutamate → CoA + H+ + N-acetyl-L-glutamate in the mitochondrion. N-acteylglutamate synthase (EC 2.3.1.1, 2.3.1.35), encoded by RHTO_05134. Included by getModelFromHomology
- L-glutamate + N(2)-acetyl-L-ornithine → N-acetyl-L-glutamate + ornithine in the mitochondrion. ornithine transacetylase (EC 2.3.1.1, 2.3.1.35), encoded by RHTO_05134. Included by getModelFromHomology
- 3 H+ + H2O + urea-1-carboxylic acid → 2 ammonium + 2 CO2 in the cytoplasm. allophanate hydrolase (EC 3.5.1.54, 6.3.4.6), encoded by RHTO_01350 or RHTO_01732. Included by getModelFromHomology
- H2O + L-arginine → ornithine + urea in the cytoplasm. arginase (EC 3.5.3.1), encoded by RHTO_05160. Included by getModelFromHomology
- carbamoyl phosphate + ornithine → H+ + L-citrulline + phosphate in the cytoplasm. ornithine carbamoyltransferase (EC 2.1.3.3), encoded by RHTO_06326. Included by getModelFromHomology
- ATP + L-aspartate + L-citrulline → (N(omega)-L-arginino)succinic acid + AMP + diphosphate + H+ in the cytoplasm. argininosuccinate synthase (EC 6.3.4.5), encoded by RHTO_05147. Included by getModelFromHomology
- (N(omega)-L-arginino)succinic acid → fumarate + L-arginine in the cytoplasm. argininosuccinate lyase (EC 4.3.2.1), encoded by RHTO_00558. Included by getModelFromHomology
- ATP + bicarbonate + urea → ADP + H+ + phosphate + urea-1-carboxylic acid in the cytoplasm. urea carboxylase (EC 3.5.1.54, 6.3.4.6), encoded by RHTO_01350 or RHTO_01732. Included by getModelFromHomology
- 2-oxoglutarate + L-aspartate → L-glutamate + oxaloacetate in the cytoplasm. aspartate transaminase (EC 2.6.1.1), encoded by RHTO_00425. Included by getModelFromHomology
- H2O + L-glutamate + NAD → 2-oxoglutarate + ammonium + H+ + NADH in the cytoplasm. glutamate dehydrogenase (NAD) (EC 1.4.1.2), encoded by RHTO_07718. Included by getModelFromHomology
- 2-oxoglutarate + ammonium + H+ + NADPH → H2O + L-glutamate + NADP(+) in the cytoplasm. glutamate dehydrogenase (NADP) (EC 1.4.1.4), encoded by RHTO_04650. Included by getModelFromHomology
- ammonium + ATP + L-glutamate → ADP + H+ + L-glutamine + phosphate in the cytoplasm. glutamine synthetase (EC 6.3.1.2), encoded by RHTO_00673. Included by getModelFromHomology
- 2-oxoglutarate + erythro-4-hydroxy-L-glutamic acid → 4-hydroxy-2-oxoglutarate + L-glutamate in the cytoplasm. L-erythro-4-hydroxyglutamate:2-oxoglutarate aminotransferase (EC 2.6.1.1), encoded by RHTO_00425. Included by getModelFromHomology
- 2-oxoglutarate + L-aspartate → L-glutamate + oxaloacetate in the peroxisome. aspartate transaminase (EC 2.6.1.1), encoded by RHTO_00425. Included by getModelFromHomology
- 3-(4-hydroxyphenyl)pyruvate + L-glutamate → 2-oxoglutarate + L-tyrosine in the peroxisome. tyrosine transaminase (EC 2.6.1.1), encoded by RHTO_00425. Included by getModelFromHomology
- 2-oxoglutarate + erythro-4-hydroxy-L-glutamic acid → 4-hydroxy-2-oxoglutarate + L-glutamate in the peroxisome. L-erythro-4-hydroxyglutamate:2-oxoglutarate aminotransferase (EC 2.6.1.1), encoded by RHTO_00425. Included by getModelFromHomology

Genes: RHTO_01392, RHTO_07003, RHTO_01350, RHTO_01732, RHTO_05160, RHTO_00558, RHTO_05147, RHTO_00425, RHTO_01027, RHTO_07718, RHTO_04650, RHTO_00673, RHTO_04103, RHTO_05134, RHTO_06326

Subsystem: Arginine biosynthesis